A KEGG organism pathway
Organism: Rhodovulum sp. MB263 (Prokaryotes > Bacteria > Alphaproteobacteria > Rhodovulum)
Projected from a reference pathway through KEGG orthologs, so not all of it need apply to this organism.

[Genes]
- B5V46_01295: aspartate racemase [K01779; EC 5.1.1.13]

This pathway is Nonribosomal peptide structures - Rhodovulum sp. MB263.
KEGG pathway rhm01054
Class: Metabolism > Metabolism of terpenoids and polyketides
